909952.3 (emmamglass/PATHGENN): Glycerolipid metabolism
Organism: Cutibacterium acnes 266
9 reactions and 17 genes.
The model file names no subsystems; reactions are grouped by the subsystem or pathway that their identifiers have in BiGG, VMH, KEGG or MetaCyc, so a group may be only a fragment of its pathway.
Gene identifiers with a prefix, such as pak:HMPREF0675_3688, appear to be sequence matches in KEGG and can belong to other species.

- ATP + Glycerone <=> ADP + H+ + Glycerone-phosphate in the cytosol. ATP:glycerone phosphotransferase (EC 2.7.1.29), encoded by pak:HMPREF0675_3688.
- H2O + NAD + D-Glyceraldehyde => NADH + 2 H+ + Glycerate in the cytosol. D-Glyceraldehyde:Nad+ Oxidoreductase (EC 1.2.1.3), encoded by sld:T261_0279.
- Diglucosyl-diacylglycerol + Phosphatidylglycerol <=> Glycerophosphoglycoglycerolipid + 1,2-Diacyl-sn-glycerol in the cytosol. Phosphatidylglycerol:Membrane-Derived-Oligosaccharide-D-Glucose Glycerophosphotransferase (EC 2.7.8.20), encoded by orn:DV701_17895.
- 1,2-Diacyl-sn-glycerol + ATP <=> 1,2-diacyl-sn-glycerol 3-phosphate + ADP + H+ in the cytosol. ATP:1,2-diacylglycerol 3-phosphotransferase (EC 2.7.1.107), encoded by aaci:ASQ49_13180.
- H2O + 1,2-Diacyl-sn-glycerol <=> Carboxylic acid + H+ + Glyceride in the cytosol. Diacylglycerol Acylhydrolase (EC 3.1.1.3, 3.1.1.79), encoded by pav:TIA2EST22_10245 or paw:PAZ_c21800.
- Glyceride + H2O <=> Carboxylic acid + H+ + Glycerol in the cytosol. Monoacylglycerol Acylhydrolase (EC 3.1.1.23, 3.1.1.79), encoded by gob:Gobs_2367 or cbt:CLH_2644 or sarl:SAP2_25020 or req:REQ_42200 or dpt:Deipr_1395 or csq:CSCA_1673.
- ATP + Glycerol <=> ADP + H+ + Glycerol-3-phosphate in the cytosol. ATP:glycerol 3-phosphotransferase (EC 2.7.1.30), encoded by paw:PAZ_c24030.
- Glycerol-3-phosphate + H2O => Glycerol + Phosphate in the cytosol. Sn-Glycerol-3-Phosphate Phosphohydrolase (EC 3.1.3.21), encoded by pak:HMPREF0675_4450 or vig:BKP57_15180 or kbs:EPA93_35165 or mhib:MHIB_13000.
- Triglyceride + H2O <=> 1,2-Diacyl-sn-glycerol + H+ + Fatty acid in the cytosol. Triacylglycerol acylhydrolase (EC 3.1.1.3), encoded by pav:TIA2EST22_10245 or paw:PAZ_c21800.

Genes: pak:HMPREF0675_4450, vig:BKP57_15180, kbs:EPA93_35165, mhib:MHIB_13000, gob:Gobs_2367, cbt:CLH_2644, sarl:SAP2_25020, req:REQ_42200, dpt:Deipr_1395, csq:CSCA_1673, paw:PAZ_c24030, pak:HMPREF0675_3688, aaci:ASQ49_13180, sld:T261_0279, orn:DV701_17895, pav:TIA2EST22_10245, paw:PAZ_c21800